Organism: Homo sapiens
Category: Metabolic

## Reactions
1. NADH + Dihydroxyacetone phosphate + Hydrogen Ion => NAD + Glycerol 3-phosphate; enzyme: Glycerol-3-phosphate dehydrogenase [NAD(+)], cytoplasmic (GPD1)
2. Anteisopentacosanoyl-CoA + Glycerol 3-phosphate => Coenzyme A + LPA(a-25:0/0:0); enzyme: Glycerol-3-phosphate acyltransferase 1, mitochondrial (GPAM)
3. LPA(a-25:0/0:0) + Isoheneicosanoyl-CoA => Coenzyme A + PA(a-25:0/i-21:0); enzyme: 1-acyl-sn-glycerol-3-phosphate acyltransferase alpha (AGPAT1)
4. PA(a-25:0/i-21:0) + Water => DG(a-25:0/i-21:0/0:0) + Phosphate; enzyme: Phosphatidate phosphatase LPIN1 (LPIN1)
5. DG(a-25:0/i-21:0/0:0) + Lauroyl-CoA => Coenzyme A + TG(a-25:0/i-21:0/12:0); enzyme: Diacylglycerol O-acyltransferase 1 (DGAT1)

## Linked pathways
Glycolysis via Dihydroxyacetone phosphate

## Proteins
Glycerol-3-phosphate acyltransferase 1, mitochondrial (GPAM, Q9HCL2); Glycerol-3-phosphate dehydrogenase [NAD(+)], cytoplasmic (GPD1, P21695); 1-acyl-sn-glycerol-3-phosphate acyltransferase alpha (AGPAT1, Q99943); Diacylglycerol O-acyltransferase 1 (DGAT1, O75907); Phosphatidate phosphatase LPIN1 (LPIN1, Q14693)

## Metabolites
Anteisopentacosanoyl-CoA; Coenzyme A; DG(a-25:0/i-21:0/0:0); Dihydroxyacetone phosphate; Glycerol 3-phosphate; Hydrogen Ion; Isoheneicosanoyl-CoA; LPA(a-25:0/0:0); Lauroyl-CoA; NAD; NADH; PA(a-25:0/i-21:0); Phosphate; TG(a-25:0/i-21:0/12:0); Water

## Summary
A triglyceride (TG, triacylglycerol, TAG, or triacylglyceride) is an ester derived from glycerol and three fatty acids. Triglycerides are the main constituents of body fat in humans and other animals, as well as vegetable fat. They are also present in the blood to enable the bidirectional transference of adipose fat and blood glucose from the liver, and are a major component of human skin oils. (Wikipedia) De novo biosynthesis of triglycerides is also known as the phosphatidic acid pathway, and it is mainly associated with the liver and adipose tissue. All membrane-localized enzymes are coloured dark green in the image. First, dihydroxyacetone phosphate (or glycerone phosphate) from glycolysis is used by the cytosolic enzyme glycerol-3-phosphate dehydrogenase [NAD(+)] to synthesize sn-glycerol 3-phosphate. Second, the mitochondrial outer membrane enzyme glycerol-3-phosphate acyltransferase esterifies an acyl-group to the sn-1 position of sn-glycerol 3-phosphate to form 1-acyl-sn-glycerol 3-phosphate (lysophosphatidic acid or LPA). The next three steps are localized to the endoplasmic reticulum membrane. The enzyme 1-acyl-sn-glycerol-3-phosphate acyltransferase converts LPA into phosphatidic acid (1,2-diacyl-sn-glycerol 3-phosphate) by esterifying an acyl-group to the sn-2 position of the glycerol backbone. Next, magnesium-dependent phosphatidate phosphatase catalyzes the conversion of phosphatidic acid into diacylglycerol. Last, the enzyme diacylglycerol O-acyltransferase synthesizes triacylglycerol from diacylglycerol and a fatty acyl-CoA.

## References
PMID 18238778, PMID 21873652, PMID 16214399, PMID 8944226, PMID 24549054, PMID 7772607, PMID 14702039, PMID 17974005

Pathway: De Novo Triacylglycerol Biosynthesis TG(a-25:0/i-21:0/12:0) (SMP0039520, PW040424)